Monoterpenoid biosynthesis in an organism or community that the file does not name
Subsystem of Suppl1_candida_albicans_GSMM (mohammadmirhakkak/Calbicans_LRhamnosus_EpithelialCells_Interaction), a genome-scale metabolic model of an organism or community that the file does not name. It holds 4 reactions.
The model file names no subsystems; reactions are grouped by the subsystem or pathway that their identifiers have in BiGG, VMH, KEGG or MetaCyc, so a group may be only a fragment of its pathway.

1. rxn11611 (R04578KEGGR04578)
   1,6,6-trimethyl-2,7-dioxobicyclo-(3,2,2)nonan-3-one -> 4,5-dihydro-5,5-dimethyl-4-(3-oxobutyl)furan-2(3H)-one  (cytosol)

2. geranyldiphosphate diphosphate lyase [(+)-(R)-limonene-forming] (R06120KEGGR06120)
   geranyl diphosphate -> diphosphate + (+)-limonene  (cytosol)

3. (R)-limonene,NADPH: oxygen oxidoreductase (6-hydroxylating) (R06119KEGGR06119)
   NADPH + oxygen + (+)-limonene -> H2O + NADP(+) + (+)-trans-carveol  (cytosol)

4. geranyl-diphosphate diphosphohydrolase (R08396KEGGR08396)
   H2O + geranyl diphosphate <-> diphosphate + geraniol  (cytosol)